# Fatty acid metabolism - Pseudomonas putida NBRC 14164
KEGG pathway ppun01212
Organism: Pseudomonas putida NBRC 14164 (Prokaryotes > Bacteria > other Gammaproteobacteria > Pseudomonas)
The steps and any description are KEGG's general ones. This genome's genes are matched to them by orthology.
Class: Pathway map

Fatty acid biosynthesis, elongation (module M00083, complete in this genome):
1) Acetyl-[acyl-carrier protein] + Malonyl-[acyl-carrier protein] => Acetoacetyl-[acp]. Acetyl-[acyl-carrier protein] + Malonyl-[acyl-carrier protein] <=> Acetoacetyl-[acp] + CO2 + Acyl-carrier protein (R04355, EC 2.3.1.179, 2.3.1.41). Catalysed by 3-oxoacyl-[acyl-carrier-protein] synthase I: fabB (PP4_15830); 3-oxoacyl-[acyl-carrier-protein] synthase II: fabF (PP4_38720).
2) Acetoacetyl-[acp] => (3R)-3-Hydroxybutanoyl-[acyl-carrier protein]. (3R)-3-Hydroxybutanoyl-[acyl-carrier protein] + NADP+ <=> Acetoacetyl-[acp] + NADPH + H+ (R04533, EC 1.1.1.100). Catalysed by 3-oxoacyl-[acyl-carrier protein] reductase: PP4_06540, PP4_19720, PP4_27020, fabG (PP4_38740), PP4_39300.
3) (3R)-3-Hydroxybutanoyl-[acyl-carrier protein] => But-2-enoyl-[acyl-carrier protein]. (3R)-3-Hydroxybutanoyl-[acyl-carrier protein] <=> But-2-enoyl-[acyl-carrier protein] + H2O (R04428, EC 4.2.1.59). Catalysed by 3-hydroxyacyl-[acyl-carrier protein] dehydratase / trans-2-decenoyl-[acyl-carrier protein] isomerase: fabA (PP4_15840); 3-hydroxyacyl-[acyl-carrier-protein] dehydratase: fabZ (PP4_41650).
4) But-2-enoyl-[acyl-carrier protein] => Butyryl-[acp]. Butyryl-[acp] + NAD+ <=> But-2-enoyl-[acyl-carrier protein] + NADH + H+ (R04429, EC 1.3.1.9). Catalysed by enoyl-[acyl-carrier protein] reductase / trans-2-enoyl-CoA reductase (NAD+): PP4_07240.
5) Butyryl-[acp] + Malonyl-[acyl-carrier protein] => 3-Oxohexanoyl-[acp]. Butyryl-[acp] + Malonyl-[acyl-carrier protein] <=> 3-Oxohexanoyl-[acp] + CO2 + Acyl-carrier protein (R04952, EC 2.3.1.179, 2.3.1.41). Catalysed by 3-oxoacyl-[acyl-carrier-protein] synthase I: fabB; 3-oxoacyl-[acyl-carrier-protein] synthase II: fabF.
6) 3-Oxohexanoyl-[acp] => (3R)-3-Hydroxyhexanoyl-[acyl-carrier protein]. (3R)-3-Hydroxyhexanoyl-[acyl-carrier protein] + NADP+ <=> 3-Oxohexanoyl-[acp] + NADPH + H+ (R04953, EC 1.1.1.100). Catalysed by 3-oxoacyl-[acyl-carrier protein] reductase: PP4_06540, PP4_19720, PP4_27020, fabG, PP4_39300.
7) (3R)-3-Hydroxyhexanoyl-[acyl-carrier protein] => trans-Hex-2-enoyl-[acp]. (3R)-3-Hydroxyhexanoyl-[acyl-carrier protein] <=> trans-Hex-2-enoyl-[acp] + H2O (R04954, EC 4.2.1.59). Catalysed by 3-hydroxyacyl-[acyl-carrier protein] dehydratase / trans-2-decenoyl-[acyl-carrier protein] isomerase: fabA; 3-hydroxyacyl-[acyl-carrier-protein] dehydratase: fabZ.
8) trans-Hex-2-enoyl-[acp] => Hexanoyl-[acp]. Hexanoyl-[acp] + NAD+ <=> trans-Hex-2-enoyl-[acp] + NADH + H+ (R04955, EC 1.3.1.9). Catalysed by enoyl-[acyl-carrier protein] reductase / trans-2-enoyl-CoA reductase (NAD+): PP4_07240.
9) Hexanoyl-[acp] + Malonyl-[acyl-carrier protein] => 3-Oxooctanoyl-[acp]. Hexanoyl-[acp] + Malonyl-[acyl-carrier protein] <=> 3-Oxooctanoyl-[acp] + CO2 + Acyl-carrier protein (R04957, EC 2.3.1.179, 2.3.1.41). Catalysed by 3-oxoacyl-[acyl-carrier-protein] synthase I: fabB; 3-oxoacyl-[acyl-carrier-protein] synthase II: fabF.
10) 3-Oxooctanoyl-[acp] => (3R)-3-Hydroxyoctanoyl-[acyl-carrier protein]. (3R)-3-Hydroxyoctanoyl-[acyl-carrier protein] + NADP+ <=> 3-Oxooctanoyl-[acp] + NADPH + H+ (R04536, EC 1.1.1.100). Catalysed by 3-oxoacyl-[acyl-carrier protein] reductase: PP4_06540, PP4_19720, PP4_27020, fabG, PP4_39300.
11) (3R)-3-Hydroxyoctanoyl-[acyl-carrier protein] => trans-Oct-2-enoyl-[acp]. (3R)-3-Hydroxyoctanoyl-[acyl-carrier protein] <=> trans-Oct-2-enoyl-[acp] + H2O (R04537, EC 4.2.1.59). Catalysed by 3-hydroxyacyl-[acyl-carrier protein] dehydratase / trans-2-decenoyl-[acyl-carrier protein] isomerase: fabA; 3-hydroxyacyl-[acyl-carrier-protein] dehydratase: fabZ.
12) trans-Oct-2-enoyl-[acp] => Octanoyl-[acp]. Octanoyl-[acp] + NAD+ <=> trans-Oct-2-enoyl-[acp] + NADH + H+ (R04958, EC 1.3.1.9). Catalysed by enoyl-[acyl-carrier protein] reductase / trans-2-enoyl-CoA reductase (NAD+): PP4_07240.
13) Octanoyl-[acp] + Malonyl-[acyl-carrier protein] => 3-Oxodecanoyl-[acp]. Octanoyl-[acp] + Malonyl-[acyl-carrier protein] <=> 3-Oxodecanoyl-[acp] + CO2 + Acyl-carrier protein (R04960, EC 2.3.1.179, 2.3.1.41). Catalysed by 3-oxoacyl-[acyl-carrier-protein] synthase I: fabB; 3-oxoacyl-[acyl-carrier-protein] synthase II: fabF.
14) 3-Oxodecanoyl-[acp] => (3R)-3-Hydroxydecanoyl-[acyl-carrier protein]. (3R)-3-Hydroxydecanoyl-[acyl-carrier protein] + NADP+ <=> 3-Oxodecanoyl-[acp] + NADPH (R04534, EC 1.1.1.100). Catalysed by 3-oxoacyl-[acyl-carrier protein] reductase: PP4_06540, PP4_19720, PP4_27020, fabG, PP4_39300.
15) (3R)-3-Hydroxydecanoyl-[acyl-carrier protein] => trans-Dec-2-enoyl-[acp]. (3R)-3-Hydroxydecanoyl-[acyl-carrier protein] <=> trans-Dec-2-enoyl-[acp] + H2O (R04535, EC 4.2.1.59). Catalysed by 3-hydroxyacyl-[acyl-carrier protein] dehydratase / trans-2-decenoyl-[acyl-carrier protein] isomerase: fabA; 3-hydroxyacyl-[acyl-carrier-protein] dehydratase: fabZ.
16) trans-Dec-2-enoyl-[acp] => Decanoyl-[acp]. Decanoyl-[acp] + NAD+ <=> trans-Dec-2-enoyl-[acp] + NADH + H+ (R04961, EC 1.3.1.9). Catalysed by enoyl-[acyl-carrier protein] reductase / trans-2-enoyl-CoA reductase (NAD+): PP4_07240.
17) Decanoyl-[acp] + Malonyl-[acyl-carrier protein] => 3-Oxododecanoyl-[acp]. Decanoyl-[acp] + Malonyl-[acyl-carrier protein] <=> 3-Oxododecanoyl-[acp] + CO2 + Acyl-carrier protein (R04963, EC 2.3.1.179, 2.3.1.41). Catalysed by 3-oxoacyl-[acyl-carrier-protein] synthase I: fabB; 3-oxoacyl-[acyl-carrier-protein] synthase II: fabF.
18) 3-Oxododecanoyl-[acp] => (3R)-3-Hydroxydodecanoyl-[acyl-carrier protein]. (3R)-3-Hydroxydodecanoyl-[acyl-carrier protein] + NADP+ <=> 3-Oxododecanoyl-[acp] + NADPH + H+ (R04964, EC 1.1.1.100). Catalysed by 3-oxoacyl-[acyl-carrier protein] reductase: PP4_06540, PP4_19720, PP4_27020, fabG, PP4_39300.
19) (3R)-3-Hydroxydodecanoyl-[acyl-carrier protein] => trans-Dodec-2-enoyl-[acp]. (3R)-3-Hydroxydodecanoyl-[acyl-carrier protein] <=> trans-Dodec-2-enoyl-[acp] + H2O (R04965, EC 4.2.1.59). Catalysed by 3-hydroxyacyl-[acyl-carrier protein] dehydratase / trans-2-decenoyl-[acyl-carrier protein] isomerase: fabA; 3-hydroxyacyl-[acyl-carrier-protein] dehydratase: fabZ.
20) trans-Dodec-2-enoyl-[acp] => Dodecanoyl-[acyl-carrier protein]. Dodecanoyl-[acyl-carrier protein] + NAD+ <=> trans-Dodec-2-enoyl-[acp] + NADH + H+ (R04724, EC 1.3.1.9). Catalysed by enoyl-[acyl-carrier protein] reductase / trans-2-enoyl-CoA reductase (NAD+): PP4_07240.
21) Dodecanoyl-[acyl-carrier protein] + Malonyl-[acyl-carrier protein] => 3-Oxotetradecanoyl-[acp]. Dodecanoyl-[acyl-carrier protein] + Malonyl-[acyl-carrier protein] <=> 3-Oxotetradecanoyl-[acp] + CO2 + Acyl-carrier protein (R04726, EC 2.3.1.179, 2.3.1.41). Catalysed by 3-oxoacyl-[acyl-carrier-protein] synthase I: fabB; 3-oxoacyl-[acyl-carrier-protein] synthase II: fabF.
22) 3-Oxotetradecanoyl-[acp] => (3R)-3-Hydroxytetradecanoyl-[acyl-carrier protein]. (3R)-3-Hydroxytetradecanoyl-[acyl-carrier protein] + NADP+ <=> 3-Oxotetradecanoyl-[acp] + NADPH + H+ (R04566, EC 1.1.1.100). Catalysed by 3-oxoacyl-[acyl-carrier protein] reductase: PP4_06540, PP4_19720, PP4_27020, fabG, PP4_39300.
23) (3R)-3-Hydroxytetradecanoyl-[acyl-carrier protein] => trans-Tetradec-2-enoyl-[acp]. (3R)-3-Hydroxytetradecanoyl-[acyl-carrier protein] <=> trans-Tetradec-2-enoyl-[acp] + H2O (R04568, EC 4.2.1.59). Catalysed by 3-hydroxyacyl-[acyl-carrier protein] dehydratase / trans-2-decenoyl-[acyl-carrier protein] isomerase: fabA; 3-hydroxyacyl-[acyl-carrier-protein] dehydratase: fabZ.
24) trans-Tetradec-2-enoyl-[acp] => Tetradecanoyl-[acp]. Tetradecanoyl-[acp] + NAD+ <=> trans-Tetradec-2-enoyl-[acp] + NADH + H+ (R04966, EC 1.3.1.9). Catalysed by enoyl-[acyl-carrier protein] reductase / trans-2-enoyl-CoA reductase (NAD+): PP4_07240.
25) Tetradecanoyl-[acp] + Malonyl-[acyl-carrier protein] => 3-Oxohexadecanoyl-[acp]. Tetradecanoyl-[acp] + Malonyl-[acyl-carrier protein] <=> 3-Oxohexadecanoyl-[acp] + CO2 + Acyl-carrier protein (R04968, EC 2.3.1.179, 2.3.1.41). Catalysed by 3-oxoacyl-[acyl-carrier-protein] synthase I: fabB; 3-oxoacyl-[acyl-carrier-protein] synthase II: fabF.
26) 3-Oxohexadecanoyl-[acp] => (3R)-3-Hydroxypalmitoyl-[acyl-carrier protein]. (3R)-3-Hydroxypalmitoyl-[acyl-carrier protein] + NADP+ <=> 3-Oxohexadecanoyl-[acp] + NADPH + H+ (R04543, EC 1.1.1.100). Catalysed by 3-oxoacyl-[acyl-carrier protein] reductase: PP4_06540, PP4_19720, PP4_27020, fabG, PP4_39300.
27) (3R)-3-Hydroxypalmitoyl-[acyl-carrier protein] => trans-Hexadec-2-enoyl-[acp]. (3R)-3-Hydroxypalmitoyl-[acyl-carrier protein] <=> trans-Hexadec-2-enoyl-[acp] + H2O (R04544, EC 4.2.1.59). Catalysed by 3-hydroxyacyl-[acyl-carrier protein] dehydratase / trans-2-decenoyl-[acyl-carrier protein] isomerase: fabA; 3-hydroxyacyl-[acyl-carrier-protein] dehydratase: fabZ.
28) trans-Hexadec-2-enoyl-[acp] => Hexadecanoyl-[acp]. Hexadecanoyl-[acp] + NAD+ <=> trans-Hexadec-2-enoyl-[acp] + NADH + H+ (R04969, EC 1.3.1.9). Catalysed by enoyl-[acyl-carrier protein] reductase / trans-2-enoyl-CoA reductase (NAD+): PP4_07240.

beta-Oxidation (module M00087, complete in this genome):
1) Palmitoyl-CoA => trans-Hexadec-2-enoyl-CoA. Palmitoyl-CoA + FAD <=> trans-Hexadec-2-enoyl-CoA + FADH2 (R01279, EC 1.3.8.7, 1.3.99.-). Catalysed by acyl-CoA dehydrogenase: PP4_19770, PP4_20970, PP4_26580, PP4_35670; acyl-CoA dehydrogenase: fadE (PP4_38960).
2) trans-Hexadec-2-enoyl-CoA <=> (S)-3-Hydroxyhexadecanoyl-CoA. (S)-3-Hydroxyhexadecanoyl-CoA <=> trans-Hexadec-2-enoyl-CoA + H2O (R04738, EC 4.2.1.17). Catalysed by enoyl-CoA hydratase: paaF (PP4_26090), dcaE (PP4_27160), PP4_35980; 3-hydroxyacyl-CoA dehydrogenase / enoyl-CoA hydratase / 3-hydroxybutyryl-CoA epimerase / enoyl-CoA isomerase: fadB (PP4_37140).
3) (S)-3-Hydroxyhexadecanoyl-CoA <=> 3-Oxopalmitoyl-CoA. (S)-3-Hydroxyhexadecanoyl-CoA + NAD+ <=> 3-Oxopalmitoyl-CoA + NADH + H+ (R04737, EC 1.1.1.35). Catalysed by 3-hydroxyacyl-CoA dehydrogenase / enoyl-CoA hydratase / 3-hydroxybutyryl-CoA epimerase / enoyl-CoA isomerase: fadB; 3-hydroxyacyl-CoA dehydrogenase: PP4_35730.
4) 3-Oxopalmitoyl-CoA <=> Tetradecanoyl-CoA + Acetyl-CoA. Tetradecanoyl-CoA + Acetyl-CoA <=> CoA + 3-Oxopalmitoyl-CoA (R03991, EC 2.3.1.16). Catalysed by acetyl-CoA acyltransferase: PP4_26800, PP4_26850, PP4_35740, fadA (PP4_37130).
5) Tetradecanoyl-CoA => trans-Tetradec-2-enoyl-CoA. Tetradecanoyl-CoA + FAD <=> trans-Tetradec-2-enoyl-CoA + FADH2 (R03990, EC 1.3.8.7, 1.3.99.-). Catalysed by acyl-CoA dehydrogenase: PP4_19770, PP4_20970, PP4_26580, PP4_35670; acyl-CoA dehydrogenase: fadE.
6) trans-Tetradec-2-enoyl-CoA <=> (S)-3-Hydroxytetradecanoyl-CoA. (S)-3-Hydroxytetradecanoyl-CoA <=> trans-Tetradec-2-enoyl-CoA + H2O (R04740, EC 4.2.1.17). Catalysed by enoyl-CoA hydratase: paaF, dcaE, PP4_35980; 3-hydroxyacyl-CoA dehydrogenase / enoyl-CoA hydratase / 3-hydroxybutyryl-CoA epimerase / enoyl-CoA isomerase: fadB.
7) (S)-3-Hydroxytetradecanoyl-CoA <=> 3-Oxotetradecanoyl-CoA. (S)-3-Hydroxytetradecanoyl-CoA + NAD+ <=> 3-Oxotetradecanoyl-CoA + NADH (R04739, EC 1.1.1.35). Catalysed by 3-hydroxyacyl-CoA dehydrogenase / enoyl-CoA hydratase / 3-hydroxybutyryl-CoA epimerase / enoyl-CoA isomerase: fadB; 3-hydroxyacyl-CoA dehydrogenase: PP4_35730.
8) 3-Oxotetradecanoyl-CoA <=> Lauroyl-CoA + Acetyl-CoA. Lauroyl-CoA + Acetyl-CoA <=> CoA + 3-Oxotetradecanoyl-CoA (R03858, EC 2.3.1.16). Catalysed by acetyl-CoA acyltransferase: PP4_26800, PP4_26850, PP4_35740, fadA.
9) Lauroyl-CoA => 2-trans-Dodecenoyl-CoA. Lauroyl-CoA + FAD <=> 2-trans-Dodecenoyl-CoA + FADH2 (R03857, EC 1.3.8.7, 1.3.99.-). Catalysed by acyl-CoA dehydrogenase: PP4_19770, PP4_20970, PP4_26580, PP4_35670; acyl-CoA dehydrogenase: fadE.
10) 2-trans-Dodecenoyl-CoA <=> (S)-3-Hydroxydodecanoyl-CoA. (S)-3-Hydroxydodecanoyl-CoA <=> 2-trans-Dodecenoyl-CoA + H2O (R04170, EC 4.2.1.17). Catalysed by enoyl-CoA hydratase: paaF, dcaE, PP4_35980; 3-hydroxyacyl-CoA dehydrogenase / enoyl-CoA hydratase / 3-hydroxybutyryl-CoA epimerase / enoyl-CoA isomerase: fadB.
11) (S)-3-Hydroxydodecanoyl-CoA <=> 3-Oxododecanoyl-CoA. (S)-3-Hydroxydodecanoyl-CoA + NAD+ <=> 3-Oxododecanoyl-CoA + NADH + H+ (R04741, EC 1.1.1.35). Catalysed by 3-hydroxyacyl-CoA dehydrogenase / enoyl-CoA hydratase / 3-hydroxybutyryl-CoA epimerase / enoyl-CoA isomerase: fadB; 3-hydroxyacyl-CoA dehydrogenase: PP4_35730.
12) 3-Oxododecanoyl-CoA <=> Decanoyl-CoA + Acetyl-CoA. Decanoyl-CoA + Acetyl-CoA <=> CoA + 3-Oxododecanoyl-CoA (R04742, EC 2.3.1.16). Catalysed by acetyl-CoA acyltransferase: PP4_26800, PP4_26850, PP4_35740, fadA.
13) Decanoyl-CoA => trans-Dec-2-enoyl-CoA. Decanoyl-CoA + FAD <=> trans-Dec-2-enoyl-CoA + FADH2 (R04754, EC 1.3.8.7, 1.3.99.-). Catalysed by acyl-CoA dehydrogenase: PP4_19770, PP4_20970, PP4_26580, PP4_35670; acyl-CoA dehydrogenase: fadE.
14) trans-Dec-2-enoyl-CoA <=> (S)-Hydroxydecanoyl-CoA. (S)-Hydroxydecanoyl-CoA <=> trans-Dec-2-enoyl-CoA + H2O (R04744, EC 4.2.1.17). Catalysed by enoyl-CoA hydratase: paaF, dcaE, PP4_35980; 3-hydroxyacyl-CoA dehydrogenase / enoyl-CoA hydratase / 3-hydroxybutyryl-CoA epimerase / enoyl-CoA isomerase: fadB.
15) (S)-Hydroxydecanoyl-CoA <=> 3-Oxodecanoyl-CoA. (S)-Hydroxydecanoyl-CoA + NAD+ <=> 3-Oxodecanoyl-CoA + NADH + H+ (R04743, EC 1.1.1.35). Catalysed by 3-hydroxyacyl-CoA dehydrogenase: PP4_35730.
16) 3-Oxodecanoyl-CoA <=> Octanoyl-CoA + Acetyl-CoA. Octanoyl-CoA + Acetyl-CoA <=> CoA + 3-Oxodecanoyl-CoA (R03778, EC 2.3.1.16). Catalysed by acetyl-CoA acyltransferase: PP4_26800, PP4_26850, PP4_35740, fadA.
17) Octanoyl-CoA => trans-Oct-2-enoyl-CoA. Octanoyl-CoA + FAD <=> trans-Oct-2-enoyl-CoA + FADH2 (R03777, EC 1.3.8.7, 1.3.99.-). Catalysed by acyl-CoA dehydrogenase: PP4_19770, PP4_20970, PP4_26580, PP4_35670; acyl-CoA dehydrogenase: fadE.
18) trans-Oct-2-enoyl-CoA <=> (S)-3-Hydroxyoctanoyl-CoA. (S)-3-Hydroxyoctanoyl-CoA <=> trans-Oct-2-enoyl-CoA + H2O (R04746, EC 4.2.1.17). Catalysed by enoyl-CoA hydratase: paaF, dcaE, PP4_35980; 3-hydroxyacyl-CoA dehydrogenase / enoyl-CoA hydratase / 3-hydroxybutyryl-CoA epimerase / enoyl-CoA isomerase: fadB.
19) (S)-3-Hydroxyoctanoyl-CoA <=> 3-Oxooctanoyl-CoA. (S)-3-Hydroxyoctanoyl-CoA + NAD+ <=> 3-Oxooctanoyl-CoA + NADH + H+ (R04745, EC 1.1.1.35). Catalysed by 3-hydroxyacyl-CoA dehydrogenase / enoyl-CoA hydratase / 3-hydroxybutyryl-CoA epimerase / enoyl-CoA isomerase: fadB; 3-hydroxyacyl-CoA dehydrogenase: PP4_35730.
20) 3-Oxooctanoyl-CoA <=> Hexanoyl-CoA + Acetyl-CoA. Hexanoyl-CoA + Acetyl-CoA <=> CoA + 3-Oxooctanoyl-CoA (R04747, EC 2.3.1.16). Catalysed by acetyl-CoA acyltransferase: PP4_26800, PP4_26850, PP4_35740, fadA.
21) Hexanoyl-CoA => trans-Hex-2-enoyl-CoA. Hexanoyl-CoA + FAD <=> trans-Hex-2-enoyl-CoA + FADH2 (R04751, EC 1.3.8.1, 1.3.8.7, 1.3.99.-). Catalysed by butyryl-CoA dehydrogenase: PP4_35990; acyl-CoA dehydrogenase: PP4_19770, PP4_20970, PP4_26580, PP4_35670; acyl-CoA dehydrogenase: fadE.
22) trans-Hex-2-enoyl-CoA <=> (S)-Hydroxyhexanoyl-CoA. (S)-Hydroxyhexanoyl-CoA <=> trans-Hex-2-enoyl-CoA + H2O (R04749, EC 4.2.1.17). Catalysed by enoyl-CoA hydratase: paaF, dcaE, PP4_35980; 3-hydroxyacyl-CoA dehydrogenase / enoyl-CoA hydratase / 3-hydroxybutyryl-CoA epimerase / enoyl-CoA isomerase: fadB.
23) (S)-Hydroxyhexanoyl-CoA <=> 3-Oxohexanoyl-CoA. (S)-Hydroxyhexanoyl-CoA + NAD+ <=> 3-Oxohexanoyl-CoA + NADH + H+ (R04748, EC 1.1.1.35). Catalysed by 3-hydroxyacyl-CoA dehydrogenase / enoyl-CoA hydratase / 3-hydroxybutyryl-CoA epimerase / enoyl-CoA isomerase: fadB; 3-hydroxyacyl-CoA dehydrogenase: PP4_35730.
24) 3-Oxohexanoyl-CoA <=> Butanoyl-CoA + Acetyl-CoA. Acetyl-CoA + Butanoyl-CoA <=> CoA + 3-Oxohexanoyl-CoA (R01177, EC 2.3.1.16, 2.3.1.9). Catalysed by acetyl-CoA C-acetyltransferase: PP4_06550, PP4_07210, PP4_20340, PP4_26800, PP4_26850, PP4_35740, PP4_36000; acetyl-CoA acyltransferase: PP4_26800, PP4_26850, PP4_35740, fadA.
25) Butanoyl-CoA <=> Crotonoyl-CoA. Butanoyl-CoA + FAD <=> FADH2 + Crotonoyl-CoA (R01175, EC 1.3.8.1, 1.3.8.7, 1.3.99.-). Catalysed by butyryl-CoA dehydrogenase: PP4_35990; acyl-CoA dehydrogenase: PP4_19770, PP4_20970, PP4_26580, PP4_35670; acyl-CoA dehydrogenase: fadE.
26) Crotonoyl-CoA <=> (S)-3-Hydroxybutanoyl-CoA. (S)-3-Hydroxybutanoyl-CoA <=> Crotonoyl-CoA + H2O (R03026, EC 4.2.1.17). Catalysed by enoyl-CoA hydratase: paaF, dcaE, PP4_35980; 3-hydroxyacyl-CoA dehydrogenase / enoyl-CoA hydratase / 3-hydroxybutyryl-CoA epimerase / enoyl-CoA isomerase: fadB.
27) (S)-3-Hydroxybutanoyl-CoA <=> Acetoacetyl-CoA. (S)-3-Hydroxybutanoyl-CoA + NAD+ <=> Acetoacetyl-CoA + NADH + H+ (R01975, EC 1.1.1.35). Catalysed by 3-hydroxyacyl-CoA dehydrogenase / enoyl-CoA hydratase / 3-hydroxybutyryl-CoA epimerase / enoyl-CoA isomerase: fadB; 3-hydroxyacyl-CoA dehydrogenase: PP4_35730.
28) Acetoacetyl-CoA <=> Acetyl-CoA. 2 Acetyl-CoA <=> CoA + Acetoacetyl-CoA (R00238, EC 2.3.1.16, 2.3.1.9). Catalysed by acetyl-CoA C-acetyltransferase: PP4_06550, PP4_07210, PP4_20340, PP4_26800, PP4_26850, PP4_35740, PP4_36000; acetyl-CoA acyltransferase: PP4_26800, PP4_26850, PP4_35740, fadA.

Fatty acid biosynthesis, initiation (module M00082, complete in this genome):
1) Acetyl-CoA => Malonyl-CoA. ATP + Acetyl-CoA + HCO3- <=> ADP + Orthophosphate + Malonyl-CoA (R00742, EC 6.4.1.2). Catalysed by acetyl-CoA carboxylase, biotin carboxylase subunit: accC (PP4_06300); acetyl-CoA carboxylase carboxyl transferase subunit alpha: accA (PP4_41600); acetyl-CoA carboxylase carboxyl transferase subunit beta: accD (PP4_38380); acetyl-CoA carboxylase biotin carboxyl carrier protein: accB (PP4_06310).
2) Malonyl-CoA => Malonyl-[acyl-carrier protein]. Malonyl-CoA + Acyl-carrier protein <=> CoA + Malonyl-[acyl-carrier protein] (R01626, EC 2.3.1.39). Catalysed by [acyl-carrier-protein] S-malonyltransferase: fabD (PP4_38750).
3) From the substrate of step 1: Acetyl-CoA => Acetyl-[acyl-carrier protein]. Reaction R01624. No gene is listed for this step.
4) Acetyl-[acyl-carrier protein] + Malonyl-[acyl-carrier protein] => Acetoacetyl-[acp]. Reaction R04355 (fabB, fabF), as in step 1 of module M00083.
- Alternative to steps 3-4: Acetyl-CoA + Malonyl-[acyl-carrier protein] => Acetoacetyl-[acp]. Acetyl-CoA + Malonyl-[acyl-carrier protein] <=> Acetoacetyl-[acp] + CoA + CO2 (R10707, EC 2.3.1.180). Catalysed by 3-oxoacyl-[acyl-carrier-protein] synthase III: PP4_13820.

Further reactions:
- Hexadecanoic acid => Palmitoyl-CoA. ATP + Hexadecanoic acid + CoA <=> AMP + Palmitoyl-CoA + Diphosphate (R01280, EC 6.2.1.3). Catalysed by long-chain-fatty-acid---CoA ligase: fadD2 (PP4_12700), fadD1 (PP4_12710).
- Hexadecanoyl-[acp] => 3-Oxostearoyl-[acp]. Hexadecanoyl-[acp] + Malonyl-[acyl-carrier protein] <=> 3-Oxostearoyl-[acp] + Acyl-carrier protein + CO2 (R07762, EC 2.3.1.179, 2.3.1.41). Catalysed by 3-oxoacyl-[acyl-carrier-protein] synthase I: fabB; 3-oxoacyl-[acyl-carrier-protein] synthase II: fabF.
- 3-Oxostearoyl-[acp] => (3R)-3-Hydroxyoctadecanoyl-[acyl-carrier protein]. 3-Oxostearoyl-[acp] + NADPH + H+ <=> (3R)-3-Hydroxyoctadecanoyl-[acyl-carrier protein] + NADP+ (R07763, EC 1.1.1.100). Catalysed by 3-oxoacyl-[acyl-carrier protein] reductase: PP4_06540, PP4_19720, PP4_27020, fabG, PP4_39300.
- (3R)-3-Hydroxyoctadecanoyl-[acyl-carrier protein] => (2E)-Octadecenoyl-[acp]. (3R)-3-Hydroxyoctadecanoyl-[acyl-carrier protein] <=> (2E)-Octadecenoyl-[acp] + H2O (R07764, EC 2.3.1.-, 4.2.1.-). Catalysed by 3-hydroxyacyl-[acyl-carrier-protein] dehydratase: fabZ.
- Links Stearoyl-CoA and Oleoyl-CoA. Stearoyl-CoA + 2 Ferrocytochrome b5 + Oxygen + 2 H+ <=> Oleoyl-CoA + 2 Ferricytochrome b5 + 2 H2O (R02222, EC 1.14.19.1). Catalysed by stearoyl-CoA desaturase (Delta-9 desaturase): desA (PP4_02350).

Modules complete in this genome:
- beta-Oxidation, acyl-CoA synthesis (M00086)
- Fatty acid biosynthesis, initiation (M00082)
- Fatty acid biosynthesis, elongation (M00083)
- beta-Oxidation (M00087)
